Model Exported from COBRA Toolbox (emilpaulitz/PCM): Thiamine metabolism
Organism: an organism or community that the file does not name
16 reactions and 9 genes.

1. L-cysteine:[enzyme]-cysteine sulfurtransferase, EC 2.8.1.7
   Cysteine + [Enzyme]-cysteine <=> L-Alanine + [Enzyme]-S-sulfanylcysteine  (chloroplast)
   Genes: ATTaz_0_1G17260

2. 2-Formamido-5-phospo-ribosyl acetamide cyclo-ligase, EC 6.3.3.1
   Adenosine 5-triphosphate + 5-phosphoribosyl-N-formyl glycineamidine => Adenosine 5-diphosphate + Orthophosphate + H+, proton + 5-Aminoimidazole ribonucleotide  (chloroplast)
   Genes: ATTaz_0_3G50510

3. 2-methyl-4-amino-5-hydroxymethylpyrimidine-diphosphate:4-methyl-5-(2-phosphoethyl)-thiazole 2-methyl-4-aminopyridine-5-methenyltransferase, EC 2.5.1.3
   H+, proton + 4-Amino-5-hydroxymethyl-2-methylpyrimidine diphosphate + 4-Methyl-5-(2-phosphooxyethyl)thiazole => Diphosphate, Pyrophosphate + Thiamin monophosphate  (chloroplast)
   Genes: At1g22940
   Note: Imported from aragem model, gpr from Uniprot

4. 2-methyl-4-amino-5-hydroxymethylpyrimidine-diphosphate:2-(2-carboxy-4-methylthiazol-5-yl)ethyl phosphate 2-methyl-4-aminopyrimidine-5-methenyltransferase, EC 2.5.1.3
   4-Amino-5-hydroxymethyl-2-methylpyrimidine diphosphate + 2-(2-Carboxy-4-methylthiazol-5-yl)ethyl phosphate <=> CO2, carbon dioxide + Diphosphate, Pyrophosphate + H+, proton + Thiamin monophosphate  (chloroplast)
   Genes: At1g22940

5. ATP:4-amino-5-hydroxymethyl-2-methylpyrimidine 5-phosphotransferase, EC 2.7.1.49
   Adenosine 5-triphosphate + H+, proton + 4-Amino-5-hydroxymethyl-2-methylpyrimidine => Adenosine 5-diphosphate + 4-Amino-2-methyl-5-(phosphooxymethyl)pyrimidine  (chloroplast)
   Genes: At1g22940
   Note: Imported from aragem model, gpr from Uniprot

6. ATP:4-amino-2-methyl-5-phosphomethylpyrimidine phosphotransferase, EC 2.7.4.7
   Adenosine 5-triphosphate + 4-Amino-2-methyl-5-(phosphooxymethyl)pyrimidine => Adenosine 5-diphosphate + 2 H+, proton + 4-Amino-5-hydroxymethyl-2-methylpyrimidine diphosphate  (chloroplast)
   Genes: A0A0B2SKQ5
   Note: Imported from aragem model, gpr from Uniprot

7. 5-amino-1-(5-phospho-D-ribosyl)imidazole formate-lyase (decarboxylating, 4-amino-2-methyl-5-phosphomethylpyrimidine-forming), EC 4.1.99.17
   S-Adenosylmethionine + 5-Aminoimidazole ribonucleotide <=> Formate + L-Methionine + H+, proton + 5'-Deoxyadenosine + 4-Amino-2-methyl-5-(phosphooxymethyl)pyrimidine + CO  (chloroplast)
   Genes: At2g29630

8. NAD+:glycine ADP-D-ribosyltransferase (dehydroalanine-producing), EC 2.4.2.60
   NAD+ + Glycine + H+, proton + [Protein]-L-cysteine => 3 H2O, water + ADP-5-ethyl-4-methylthiazole-2-carboxylate + Nicotinamide + [Protein]-dehydroalanine  (chloroplast)
   Genes: At5g54770

9. thiamin monophosphate phosphohydrolase, EC 3.1.3.1, 3.1.3.100, 3.1.3.2
   H2O, water + Thiamin monophosphate => Orthophosphate + Thiamine  (chloroplast)
   Note: Imported from aragem model, gpr from Uniprot

10. ATP:thiamine diphosphotransferase, EC 2.7.6.2
   Adenosine 5-triphosphate + Thiamine => Adenosine 5-monophosphate + ThPP, Thiamine pyrophosphate + H+, proton  (chloroplast)
   Genes: GRMZM2G031461_T01.CDS
   Note: Evidence and GPR from Uniprot or BRENDA

11. R10711
   H2O, water + ADP-5-ethyl-4-methylthiazole-2-carboxylate <=> Adenosine 5-monophosphate + 2 H+, proton + 2-(2-Carboxy-4-methylthiazol-5-yl)ethyl phosphate  (chloroplast)
   Genes: At5g54770

12. unknown reaction; added to make thiamine phostphate biosynthesis possible
   H+, proton + Hydrosulfide + [Protein]-dehydroalanine => [Protein]-L-cysteine  (chloroplast)

13. thiamin diphosphate phosphohydrolase, EC 3.6.1.15
   H2O, water + ThPP, Thiamine pyrophosphate <=> Orthophosphate + H+, proton + Thiamin monophosphate  (chloroplast)
   Genes: unknown gene
   Note: Enzyme unknown. Rxn required for thiamine metabolism

14. ATP:thiamin-phosphate phosphotransferase, EC 2.7.4.16
   Adenosine 5-triphosphate + Thiamin monophosphate => Adenosine 5-diphosphate + ThPP, Thiamine pyrophosphate  (chloroplast)
   Genes: unknown gene
   Note: Evidence and GPR from Uniprot or BRENDA

15. thiamin hydrolase, EC 3.5.99.2
   H2O, water + Thiamine => H+, proton + 4-Amino-5-hydroxymethyl-2-methylpyrimidine + 5-(2-Hydroxyethyl)-4-methylthiazole  (chloroplast)
   Genes: unknown gene
   Note: Evidence and GPR from Uniprot or BRENDA

16. ATP:4-methyl-5-(2-hydroxyethyl)thiazole 2-phosphotransferase, EC 2.7.1.50
   Adenosine 5-triphosphate + 5-(2-Hydroxyethyl)-4-methylthiazole => Adenosine 5-diphosphate + H+, proton + 4-Methyl-5-(2-phosphooxyethyl)thiazole  (chloroplast)
   Genes: GRMZM2G018375_T01.CDS or GRMZM2G018375_T02.CDS
   Note: Evidence and GPR from Uniprot or BRENDA